L_lactis_310 (DriesClose/Validation-PaRMMoSaHN): fatty acid beta-oxidation II (peroxisome)
Organism: an organism or community that the file does not name
20 reactions and 3 genes.

reaction | equation | compartment | EC | gene rule | PMID
rxn00598_c0: Succinyl-CoA:acetyl-CoA C-acyltransferase | CoA + 3-Oxoadipyl-CoA -> Acetyl-CoA + Succinyl-CoA | cytosol | 2.3.1.9, 2.3.1.16 | MAHDIM_08525 or MAHDIM_10125 | -
rxn00676_c0: acetyl-CoA:propanoyl-CoA 2-C-acetyltransferase | Acetyl-CoA + Propionyl-CoA <-> CoA + 2-Methylacetoacetyl-CoA | cytosol | 2.3.1.9, 2.3.1.16 | MAHDIM_08525 or MAHDIM_10125 | -
rxn00874_c0: butanoyl-CoA:acetyl-CoA C-butanoyltransferase | Acetyl-CoA + Butyryl-CoA <-> CoA + 3-Oxohexanoyl-CoA | cytosol | 2.3.1.9, 2.3.1.16 | MAHDIM_08525 or MAHDIM_10125 | -
rxn02680_c0: Octanoyl-CoA:acetyl-CoA C-acyltransferase | Acetyl-CoA + Octanoyl-CoA <-> CoA + 3-Oxodecanoyl-CoA | cytosol | 2.3.1.9, 2.3.1.16 | MAHDIM_08525 or MAHDIM_10125 | -
rxn02804_c0: myristoyl-CoA:acetylCoA C-myristoyltransferase | Acetyl-CoA + Myristoyl-CoA <-> CoA + 3-Oxopalmitoyl-CoA | cytosol | 2.3.1.9, 2.3.1.16 | MAHDIM_08525 or MAHDIM_10125 | -
rxn03243_c0: Decanoyl-CoA:acetyl-CoA C-acyltransferase | Acetyl-CoA + Decanoyl-CoA <-> CoA + 3-Oxododecanoyl-CoA | cytosol | 2.3.1.9, 2.3.1.16 | MAHDIM_08525 or MAHDIM_10125 | -
rxn03248_c0: Hexanoyl-CoA:acetyl-CoA C-acyltransferase | Acetyl-CoA + Hexanoyl-CoA <-> CoA + 3-Oxooctanoyl-CoA | cytosol | 2.3.1.9, 2.3.1.16 | MAHDIM_08525 or MAHDIM_10125 | -
rxn03796_c0: rxn03796 | CoA + Benzoyl acetyl-CoA <-> H+ + Acetyl-CoA + Benzoyl-CoA | cytosol | 2.3.1.9, 2.3.1.16 | MAHDIM_08525 or MAHDIM_10125 | -
rxn05831_c0: Acyl-CoA:acetyl-CoA C-acyltransferase | Acetyl-CoA + Acyl-CoA <-> CoA + 3-Oxoacyl-CoA | cytosol | 2.3.1.9, 2.3.1.16 | MAHDIM_08525 or MAHDIM_10125 | -
rxn06510_c0: Lauroyl-CoA:acetyl-CoA C-acyltransferase | Acetyl-CoA + Lauroyl-CoA <-> CoA + 3-Oxotetradecanoyl-CoA | cytosol | 2.3.1.9, 2.3.1.16 | MAHDIM_08525 or MAHDIM_10125 | -
rxn07681_c0: rxn07681 | Acetyl-CoA + OPC6-CoA <-> CoA + 3-Oxo-OPC8-CoA | cytosol | 2.3.1.9, 2.3.1.16 | MAHDIM_08525 or MAHDIM_10125 | -
rxn07685_c0: rxn07685 | Acetyl-CoA + OPC4-CoA <-> CoA + 3-Oxo-OPC6-CoA | cytosol | 2.3.1.9, 2.3.1.16 | MAHDIM_08525 or MAHDIM_10125 | -
rxn07689_c0: rxn07689 | Acetyl-CoA + (+)-7-Isojasmonic acid CoA <-> CoA + 3-Oxo-OPC4-CoA | cytosol | 2.3.1.9, 2.3.1.16 | MAHDIM_08525 or MAHDIM_10125 | -
rxn07727_c0: rxn07727 | Acetyl-CoA + (4Z,7Z,10Z,13Z,16Z,19Z)-Docosahexaenoyl-CoA <-> CoA + (6Z,9Z,12Z,15Z,18Z,21Z)-3-Oxotetracosahexa-6,9,12,15,18,21-enoyl-CoA | cytosol | 2.3.1.9, 2.3.1.16 | MAHDIM_08525 or MAHDIM_10125 | -
rxn07743_c0: rxn07743 | Acetyl-CoA + (4Z,7Z,10Z,13Z,16Z)-Docosapentaenoyl-CoA <-> CoA + (6Z,9Z,12Z,15Z,18Z)-3-Oxotetracosapenta-6,9,12,15,18-enoyl-CoA | cytosol | 2.3.1.9, 2.3.1.16 | MAHDIM_08525 or MAHDIM_10125 | -
rxn07880_c0: 7-methyl-3-oxo-6-octenoyl-CoA:acetyl-CoA C-acyltransferase | CoA + 7-Methyl-3-oxo-6-octenoyl-CoA <-> Acetyl-CoA + 5-Methylhex-4-enoyl-CoA | cytosol | 2.3.1.9, 2.3.1.16 | MAHDIM_08525 or MAHDIM_10125 | -
rxn07884_c0: 3-methylcrotonyl-CoA:acetyl-CoA C-acyltransferase | CoA + 5-Methyl-3-oxo-4-hexenoyl-CoA <-> H+ + Acetyl-CoA + Dimethylacryloyl-CoA | cytosol | 2.3.1.9, 2.3.1.16 | MAHDIM_08525 or MAHDIM_10125 | -
rxn03288_c0: acetyl-CoA C-acyltransferase, putative / 3-ketoacyl-CoA thiolase, putative | CoA + 3alpha,7alpha-Dihydroxy-5beta-24-oxocholestanoyl-CoA -> Propionyl-CoA + Chenodeoxyglycocholoyl-CoA | cytosol | 2.3.1.9, 2.3.1.16 | MAHDIM_08525 or MAHDIM_10125 | -
rxn08767_c0: 3-ketoacyl-CoA thiolase | CoA + 3-Oxostearoyl-CoA -> H+ + Acetyl-CoA + Palmitoyl-CoA | cytosol | 2.3.1.9, 2.3.1.16 | MAHDIM_08525 or MAHDIM_10125 | -
rxn15510_c0: 3-Hydroxy-2-methylpropanoate:NAD+ oxidoreductase | NAD + (2R)-3-hydroxy-2-methylpropanoate <-> H+ + NADH + (2S)-2-methyl-3-oxopropanoate | cytosol | 1.1.1.31 | MAHDIM_12565 | -